blankName (QuantitativeBiology/ai-hackathon-humangem): Serotonin and melatonin biosynthesis
Organism: Homo sapiens
20 reactions and 54 genes.

1. L-tryptophan,tetrahydrobiopterin:oxygen oxidoreductase(5-hydroxylating), EC 1.14.16.4
   O2 + tetrahydrobiopterin + tryptophan -> 4alpha-hydroxytetrahydrobiopterin + 5-hydroxy-L-tryptophan  (cytosol)
   Genes: TPH1 or TPH2
   Rhea 16709; KEGG R07213; MetaNetX MNXR107187

2. 5-Hydroxy-L-tryptophan decarboxy-lyase, EC 4.1.1.28
   5-hydroxy-L-tryptophan + H+ -> CO2 + serotonin  (cytosol)
   Genes: DDC
   Evidence: PMID 11513473
   Rhea 18534, 18533; KEGG R02701; MetaNetX MNXR107676, MNXR95078

3. acetyl-CoA:aralkylamine N-acetyltransferase, EC 2.3.1.87
   acetyl-CoA + serotonin -> CoA + H+ + N-acetyl-serotonin  (cytosol)
   Genes: AANAT
   Rhea 25217; KEGG R02911

4. S-adenosyl-L-homocysteine:N-acetylserotonin O-methyltransferase, EC 2.1.1.4
   N-acetyl-serotonin + SAM -> H+ + melatonin + SAH  (cytosol)
   Genes: ASMT
   Rhea 15573; KEGG R03130

5. melatonin,NADPH---hemoprotein reductase:oxygen oxidoreductase, EC 1.14.14.1
   6-hydroxymelatonin + H+ <-> hydroxide + melatonin  (cytosol)
   Genes: CYP1B1 or CYP1A1 or CYP1A2
   Evidence: PMID 12044950
   KEGG R03629; MetaNetX MNXR103669, MNXR108309

6. MAR04552
   hydroxide + melatonin <-> melatonin radical  (cytosol)
   Evidence: PMID 12044950

7. MAR04553
   cyclic-3-hydroxymelatonin + H2O <-> hydroxide + melatonin radical  (cytosol)
   Evidence: PMID 12044950

8. melatonin:oxygen 2,3-dioxygenase (indole-decyclizing), EC 1.13.11.52
   melatonin + O2 -> formyl-N-acetyl-5-methoxykynurenamine  (cytosol)
   Genes: IDO1 or IDO2
   Evidence: PMID 12044950, 12044950
   KEGG R03628; MetaNetX MNXR101457, MNXR108308

9. MAR04551
   2 formyl-N-acetyl-5-methoxykynurenamine + H2O2 -> CO2 + formate + H+ + 2 N-acetyl-5-methoxykynuramine  (cytosol)
   Evidence: PMID 12044950
   MetaNetX MNXR103674

10. MAR04554
   6-hydroxy-1,2,3,4-tetrahydro-beta-carboline + H2O <-> formaldehyde + serotonin  (cytosol)
   Evidence: PMID 8891913
   MetaNetX MNXR103616

11. S-Adenosyl-L-methionine:amine N-methyltransferase, EC 2.1.1.49
   SAM + serotonin -> H+ + N-methylserotonin + SAH  (cytosol)
   Genes: INMT
   KEGG R02910; MetaNetX MNXR107820

12. S-Adenosyl-L-methionine:amine N-methyltransferase, EC 2.1.1.49
   N-methylserotonin + SAM <-> bufotenine + 2 H+ + SAH  (cytosol)
   Genes: INMT
   KEGG R08537; MetaNetX MNXR112078

13. 5-hydroxytryptamine:oxygen 2,3-dioxygenase (indole-decyclizing), EC 1.13.11.52
   O2 + serotonin -> formyl-5-hydroxykynurenamine  (cytosol)
   Genes: IDO1 or IDO2
   KEGG R02909; MetaNetX MNXR107819

14. 5-Hydroxytryptamine:oxygen oxidoreductase(deaminating)(flavin-containing), EC 1.4.3.4
   H2O + O2 + serotonin -> 5-hydroxyindoleacetaldehyde + H+ + H2O2 + NH3  (cytosol)
   Genes: MAOB or MAOA
   Rhea 69072; KEGG R02908; MetaNetX MNXR95082

15. 5-Hydroxyindoleacetaldehyde:NAD+ oxidoreductase, EC 1.2.1.3
   5-hydroxyindoleacetaldehyde + H2O + NAD+ -> 5-hydroxyindoleacetate + 2 H+ + NADH  (cytosol)
   Genes: ALDH3A2 or ALDH2 or ALDH1B1 or ALDH9A1 or ALDH7A1
   Evidence: PMID 8155713, 8605195
   Rhea 31215; KEGG R04903; MetaNetX MNXR109205, MNXR95081

16. S-Adenosyl-L-methionine:N-acetylserotonin O-methyltransferase, EC 2.1.1.4
   5-hydroxyindoleacetate + SAM -> 5-methoxyindoleacetate + H+ + SAH  (cytosol)
   Genes: ASMT
   KEGG R04905; MetaNetX MNXR109207

17. 5-hydroxyindoleacetaldehyde:oxygen oxidoreductase, EC 1.2.3.1
   5-hydroxyindoleacetaldehyde + H2O + O2 -> 5-hydroxyindoleacetate + H+ + H2O2  (cytosol)
   Genes: AOX1
   Evidence: PMID 11569919, 16143537
   KEGG R04904; MetaNetX MNXR109206, MNXR95080

18. MAR04561, EC 1.1.1.1
   5-hydroxyindoleacetaldehyde + H+ + NADPH <-> 5-hydroxytryptophol + NADP+  (cytosol)
   Genes: ADHFE1 or ADH6 or ADH1A or ADH7 or ADH1B or ADH5 or ADH4 or ADH1C
   Evidence: PMID 10336614, 10336614, 10336614
   MetaNetX MNXR103537

19. MAR04563, EC 2.1.1.6
   5-hydroxytryptophol + SAM -> 5-methoxytryptophol + H+ + SAH  (cytosol)
   Genes: COMT or LRRC51
   Evidence: PMID 7743212, 11821057
   MetaNetX MNXR103698

20. MAR04549, EC 2.8.2.-
   6-hydroxymelatonin-sulfate + H+ <-> 6-hydroxymelatonin + sulfite  (cytosol)
   Genes: NDST1 or UST or CHST10 or CHST8 or SULT4A1 or CHST5 or HS6ST1 or NDST4 or CHST4 or CHST7 or HS2ST1 or CHST9 or GAL3ST2 or NDST3 or NDST2 or HS6ST2 or SULT1B1 or CHST2 or GAL3ST3 or CHST6 or HS6ST3 or GAL3ST4 or SULT1C4 or SULT1C2 or SULT1A3

Genes: TPH1, TPH2, DDC, AANAT, ASMT, CYP1B1, CYP1A1, CYP1A2, NDST1, UST, CHST10, CHST8, SULT4A1, CHST5, HS6ST1, NDST4, CHST4, CHST7, HS2ST1, CHST9, GAL3ST2, NDST3, NDST2, HS6ST2, SULT1B1, CHST2, GAL3ST3, CHST6, HS6ST3, GAL3ST4, SULT1C4, SULT1C2, SULT1A3, IDO1, IDO2, INMT, MAOB, MAOA, ALDH3A2, ALDH2, ALDH1B1, ALDH9A1, ALDH7A1, AOX1, ADHFE1, ADH6, ADH1A, ADH7, ADH1B, ADH5, ADH4, ADH1C, COMT, LRRC51